Keratan sulfate degradation in Homo sapiens
Subsystem of blankName (saracardoso/Metabolic_Models), a genome-scale metabolic model of Homo sapiens. It holds 76 reactions and 13 genes.

1. MAR07373, EC 3.2.1.51
   H2O + keratan sulfate I -> 6-deoxy-L-galactose + keratan sulfate I, degradation product 1  (extracellular)
   Genes: FUCA2 or FUCA1 Closed in the default model.

2. MAR07375, EC 3.2.1.51
   H2O + keratan sulfate I -> 6-deoxy-L-galactose + keratan sulfate I, degradation product 1  (lysosome)
   Genes: FUCA2 or FUCA1

3. MAR07376, EC 3.5.1.26
   H2O + keratan sulfate I, degradation product 1 -> [protein]-L-asparagine + keratan sulfate I, degradation product 2  (lysosome)
   Genes: AGA

4. MAR07377, EC 3.2.1.96
   H2O + keratan sulfate I, degradation product 2 -> keratan sulfate I, degradation product 3 + N-acetylglucosamine  (lysosome)
   Genes: ENGASE

5. MAR07378, EC 3.1.6.4, 3.2.1.18, 3.2.1.23, 3.4.16.5
   H2O + keratan sulfate I, degradation product 3 -> keratan sulfate I, degradation product 4 + N-acetylneuraminate  (lysosome)
   Genes: CTSA and GALNS and GLB1 and NEU1

6. MAR07379, EC 3.1.6.4, 3.2.1.18, 3.2.1.23, 3.4.16.5
   H2O + keratan sulfate I, degradation product 4 -> H+ + keratan sulfate I, degradation product 5 + sulfate  (lysosome)
   Genes: CTSA and GALNS and GLB1 and NEU1

7. MAR07380, EC 3.1.6.4, 3.2.1.18, 3.2.1.23, 3.4.16.5
   2 H2O + keratan sulfate I, degradation product 5 -> 2 galactose + keratan sulfate I, degradation product 6  (lysosome)
   Genes: CTSA and GALNS and GLB1 and NEU1

8. MAR07381, EC 3.1.6.14
   H2O + keratan sulfate I, degradation product 6 -> H+ + keratan sulfate I, degradation product 7 + sulfate  (lysosome)
   Genes: GNS

9. MAR07383, EC 3.2.1.52
   2 H2O + keratan sulfate I, degradation product 7 -> keratan sulfate I, degradation product 8 + 2 N-acetylglucosamine  (lysosome)
   Genes: HEXB or HEXD or HEXA

10. MAR07384, EC 3.1.6.4, 3.2.1.18, 3.2.1.23, 3.4.16.5
   H2O + keratan sulfate I, degradation product 8 -> galactose + keratan sulfate I, degradation product 9  (lysosome)
   Genes: CTSA and GALNS and GLB1 and NEU1

11. MAR07385, EC 3.1.6.14
   H2O + keratan sulfate I, degradation product 9 -> H+ + keratan sulfate I, degradation product 10 + sulfate  (lysosome)
   Genes: GNS

12. MAR07386, EC 3.2.1.52
   H2O + keratan sulfate I, degradation product 10 -> keratan sulfate I, degradation product 11 + N-acetylglucosamine  (lysosome)
   Genes: HEXB or HEXD or HEXA

13. MAR07388, EC 3.1.6.4, 3.2.1.18, 3.2.1.23, 3.4.16.5
   H2O + keratan sulfate I, degradation product 11 -> galactose + keratan sulfate I, degradation product 12  (lysosome)
   Genes: CTSA and GALNS and GLB1 and NEU1

14. MAR07389, EC 3.1.6.14
   H2O + keratan sulfate I, degradation product 12 -> H+ + keratan sulfate I, degradation product 13 + sulfate  (lysosome)
   Genes: GNS

15. MAR07390, EC 3.2.1.52
   H2O + keratan sulfate I, degradation product 13 -> keratan sulfate I, degradation product 14 + N-acetylglucosamine  (lysosome)
   Genes: HEXB or HEXD or HEXA

16. MAR07392, EC 3.1.6.4, 3.2.1.18, 3.2.1.23, 3.4.16.5
   H2O + keratan sulfate I, degradation product 14 -> galactose + keratan sulfate I, degradation product 15  (lysosome)
   Genes: CTSA and GALNS and GLB1 and NEU1

17. MAR07393, EC 3.1.6.14
   H2O + keratan sulfate I, degradation product 15 -> H+ + keratan sulfate I, degradation product 16 + sulfate  (lysosome)
   Genes: GNS

18. MAR07394, EC 3.2.1.52
   H2O + keratan sulfate I, degradation product 16 -> keratan sulfate I, degradation product 17 + N-acetylglucosamine  (lysosome)
   Genes: HEXB or HEXD or HEXA

19. MAR07396, EC 3.1.6.4, 3.2.1.18, 3.2.1.23, 3.4.16.5
   H2O + keratan sulfate I, degradation product 17 -> galactose + keratan sulfate I, degradation product 18  (lysosome)
   Genes: CTSA and GALNS and GLB1 and NEU1

20. MAR07397, EC 3.1.6.14
   H2O + keratan sulfate I, degradation product 18 -> H+ + keratan sulfate I, degradation product 19 + sulfate  (lysosome)
   Genes: GNS

21. MAR07399, EC 3.2.1.52
   H2O + keratan sulfate I, degradation product 19 -> keratan sulfate I, degradation product 20 + N-acetylglucosamine  (lysosome)
   Genes: HEXB or HEXD or HEXA

22. MAR07400, EC 3.1.6.4, 3.2.1.18, 3.2.1.23, 3.4.16.5
   H2O + keratan sulfate I, degradation product 20 -> galactose + keratan sulfate I, degradation product 21  (lysosome)
   Genes: CTSA and GALNS and GLB1 and NEU1

23. MAR07401, EC 3.1.6.14
   H2O + keratan sulfate I, degradation product 21 -> H+ + keratan sulfate I, degradation product 22 + sulfate  (lysosome)
   Genes: GNS

24. MAR07402, EC 3.2.1.52
   H2O + keratan sulfate I, degradation product 22 -> keratan sulfate I, degradation product 23 + N-acetylglucosamine  (lysosome)
   Genes: HEXB or HEXD or HEXA

25. MAR07404, EC 3.1.6.4, 3.2.1.18, 3.2.1.23, 3.4.16.5
   H2O + keratan sulfate I, degradation product 23 -> galactose + keratan sulfate I, degradation product 24  (lysosome)
   Genes: CTSA and GALNS and GLB1 and NEU1

26. MAR07405, EC 3.1.6.14
   H2O + keratan sulfate I, degradation product 24 -> H+ + keratan sulfate I, degradation product 25 + sulfate  (lysosome)
   Genes: GNS

27. MAR07406, EC 3.2.1.52
   H2O + keratan sulfate I, degradation product 25 -> keratan sulfate I, degradation product 26 + N-acetylglucosamine  (lysosome)
   Genes: HEXB or HEXD or HEXA

28. MAR07408, EC 3.1.6.4, 3.2.1.18, 3.2.1.23, 3.4.16.5
   H2O + keratan sulfate I, degradation product 26 -> galactose + keratan sulfate I, degradation product 27  (lysosome)
   Genes: CTSA and GALNS and GLB1 and NEU1

29. MAR07409, EC 3.1.6.14
   H2O + keratan sulfate I, degradation product 27 -> H+ + keratan sulfate I, degradation product 28 + sulfate  (lysosome)
   Genes: GNS

30. MAR07410, EC 3.2.1.52
   H2O + keratan sulfate I, degradation product 28 -> keratan sulfate I, degradation product 29 + N-acetylglucosamine  (lysosome)
   Genes: HEXB or HEXD or HEXA

31. MAR07412, EC 3.1.6.4, 3.2.1.18, 3.2.1.23, 3.4.16.5
   H2O + keratan sulfate I, degradation product 29 -> galactose + keratan sulfate I, degradation product 30  (lysosome)
   Genes: CTSA and GALNS and GLB1 and NEU1

32. MAR07413, EC 3.1.6.14
   H2O + keratan sulfate I, degradation product 30 -> H+ + keratan sulfate I, degradation product 31 + sulfate  (lysosome)
   Genes: GNS

33. MAR07414, EC 3.2.1.52
   H2O + keratan sulfate I, degradation product 31 -> keratan sulfate I, degradation product 32 + N-acetylglucosamine  (lysosome)
   Genes: HEXB or HEXD or HEXA

34. MAR07416, EC 3.1.6.4, 3.2.1.18, 3.2.1.23, 3.4.16.5
   H2O + keratan sulfate I, degradation product 32 -> galactose + keratan sulfate I, degradation product 33  (lysosome)
   Genes: CTSA and GALNS and GLB1 and NEU1

35. MAR07417, EC 3.1.6.14
   H2O + keratan sulfate I, degradation product 33 -> H+ + keratan sulfate I, degradation product 34 + sulfate  (lysosome)
   Genes: GNS

36. MAR07419, EC 3.2.1.52
   H2O + keratan sulfate I, degradation product 34 -> keratan sulfate I, degradation product 35 + N-acetylglucosamine  (lysosome)
   Genes: HEXB or HEXD or HEXA

37. MAR07420, EC 3.1.6.4, 3.2.1.18, 3.2.1.23, 3.4.16.5
   H2O + keratan sulfate I, degradation product 35 -> galactose + keratan sulfate I, degradation product 36  (lysosome)
   Genes: CTSA and GALNS and GLB1 and NEU1

38. MAR07421, EC 3.1.6.14
   H2O + keratan sulfate I, degradation product 36 -> H+ + keratan sulfate I, degradation product 37 + sulfate  (lysosome)
   Genes: GNS

39. MAR07422, EC 3.2.1.52
   H2O + keratan sulfate I, degradation product 37 -> keratan sulfate I, degradation product 38 + N-acetylglucosamine  (lysosome)
   Genes: HEXB or HEXD or HEXA

40. MAR07424, EC 3.1.6.4, 3.2.1.18, 3.2.1.23, 3.4.16.5
   H2O + keratan sulfate I, degradation product 38 -> galactose + keratan sulfate I, degradation product 39  (lysosome)
   Genes: CTSA and GALNS and GLB1 and NEU1

41. MAR07425, EC 3.2.1.52
   H2O + keratan sulfate I, degradation product 39 -> keratan sulfate I, degradation product 40 + N-acetylglucosamine  (lysosome)
   Genes: HEXB or HEXD or HEXA

42. MAR07426, EC 3.1.6.4, 3.2.1.18, 3.2.1.23, 3.4.16.5
   H2O + keratan sulfate I, degradation product 40 -> galactose + keratan sulfate I, degradation product 41  (lysosome)
   Genes: CTSA and GALNS and GLB1 and NEU1

43. MAR07427, EC 3.2.1.52
   H2O + keratan sulfate I, degradation product 41 -> (alpha-D-mannosyl)2-beta-D-mannosyl-N-acetylglucosamine + N-acetylglucosamine  (lysosome)
   Genes: HEXB or HEXD or HEXA

44. MAR07423, EC 3.2.1.52
   2 H2O + keratan sulfate I, degradation product 36 -> H+ + keratan sulfate I, degradation product 38 + N-acetylglucosamine + sulfate  (lysosome)
   Genes: HEXB or HEXD or HEXA

45. MAR07418, EC 3.2.1.52
   2 H2O + keratan sulfate I, degradation product 33 -> H+ + keratan sulfate I, degradation product 35 + N-acetylglucosamine + sulfate  (lysosome)
   Genes: HEXB or HEXD or HEXA

46. MAR07415, EC 3.2.1.52
   2 H2O + keratan sulfate I, degradation product 30 -> H+ + keratan sulfate I, degradation product 32 + N-acetylglucosamine + sulfate  (lysosome)
   Genes: HEXB or HEXD or HEXA

47. MAR07411, EC 3.2.1.52
   2 H2O + keratan sulfate I, degradation product 27 -> H+ + keratan sulfate I, degradation product 29 + N-acetylglucosamine + sulfate  (lysosome)
   Genes: HEXB or HEXD or HEXA

48. MAR07407, EC 3.2.1.52
   2 H2O + keratan sulfate I, degradation product 24 -> H+ + keratan sulfate I, degradation product 26 + N-acetylglucosamine + sulfate  (lysosome)
   Genes: HEXB or HEXD or HEXA

49. MAR07403, EC 3.2.1.52
   2 H2O + keratan sulfate I, degradation product 21 -> H+ + keratan sulfate I, degradation product 23 + N-acetylglucosamine + sulfate  (lysosome)
   Genes: HEXB or HEXD or HEXA

50. MAR07398, EC 3.2.1.52
   2 H2O + keratan sulfate I, degradation product 18 -> H+ + keratan sulfate I, degradation product 20 + N-acetylglucosamine + sulfate  (lysosome)
   Genes: HEXB or HEXD or HEXA

51. MAR07395, EC 3.2.1.52
   2 H2O + keratan sulfate I, degradation product 15 -> H+ + keratan sulfate I, degradation product 17 + N-acetylglucosamine + sulfate  (lysosome)
   Genes: HEXB or HEXD or HEXA

52. MAR07391, EC 3.2.1.52
   2 H2O + keratan sulfate I, degradation product 12 -> H+ + keratan sulfate I, degradation product 14 + N-acetylglucosamine + sulfate  (lysosome)
   Genes: HEXB or HEXD or HEXA

53. MAR07387, EC 3.2.1.52
   2 H2O + keratan sulfate I, degradation product 9 -> H+ + keratan sulfate I, degradation product 11 + N-acetylglucosamine + sulfate  (lysosome)
   Genes: HEXB or HEXD or HEXA

54. MAR07382, EC 3.2.1.52
   3 H2O + keratan sulfate I, degradation product 6 -> H+ + keratan sulfate I, degradation product 8 + 2 N-acetylglucosamine + sulfate  (lysosome)
   Genes: HEXB or HEXD or HEXA

55. MAR07455, EC 3.1.6.4, 3.2.1.18, 3.2.1.23, 3.4.16.5
   H2O + keratan sulfate II (core 2-linked) -> keratan sulfate II (core 2-linked), degradation product 1 + N-acetylneuraminate  (lysosome)
   Genes: CTSA and GALNS and GLB1 and NEU1

56. MAR07456, EC 3.1.6.4, 3.2.1.18, 3.2.1.23, 3.4.16.5
   H2O + keratan sulfate II (core 2-linked), degradation product 1 -> H+ + keratan sulfate II (core 2-linked), degradation product 2 + sulfate  (lysosome)
   Genes: CTSA and GALNS and GLB1 and NEU1

57. MAR07457, EC 3.1.6.4, 3.2.1.18, 3.2.1.23, 3.4.16.5
   2 H2O + keratan sulfate II (core 2-linked), degradation product 2 -> 2 galactose + keratan sulfate II (core 2-linked), degradation product 3  (lysosome)
   Genes: CTSA and GALNS and GLB1 and NEU1

58. MAR07458, EC 3.1.6.14
   H2O + keratan sulfate II (core 2-linked), degradation product 3 -> H+ + keratan sulfate II (core 2-linked), degradation product 4 + sulfate  (lysosome)
   Genes: GNS

59. MAR07460, EC 3.2.1.52
   H2O + keratan sulfate II (core 2-linked), degradation product 4 -> keratan sulfate II (core 2-linked), degradation product 5 + N-acetylglucosamine  (lysosome)
   Genes: HEXB or HEXD or HEXA

60. MAR07461, EC 3.1.6.4, 3.2.1.18, 3.2.1.23, 3.4.16.5
   H2O + keratan sulfate II (core 2-linked), degradation product 5 -> galactose + keratan sulfate II (core 2-linked), degradation product 6  (lysosome)
   Genes: CTSA and GALNS and GLB1 and NEU1

61. MAR07462, EC 3.2.1.52
   2 H2O + keratan sulfate II (core 2-linked), degradation product 6 -> H+ + keratan sulfate II (core 2-linked), degradation product 8 + N-acetylglucosamine + sulfate  (lysosome)
   Genes: HEXB or HEXD or HEXA

62. MAR07465, EC 3.1.6.4, 3.2.1.18, 3.2.1.23, 3.4.16.5
   H2O + keratan sulfate II (core 2-linked), degradation product 8 -> galactose + keratan sulfate II (core 2-linked), degradation product 9  (lysosome)
   Genes: CTSA and GALNS and GLB1 and NEU1

63. MAR07466, EC 3.2.1.52
   H2O + keratan sulfate II (core 2-linked), degradation product 9 -> F1alpha + N-acetylglucosamine  (lysosome)
   Genes: HEXB or HEXD or HEXA

64. MAR07467, EC 3.1.6.4, 3.2.1.18, 3.2.1.23, 3.4.16.5
   F1alpha + H2O -> core 6 + galactose  (lysosome)
   Genes: CTSA and GALNS and GLB1 and NEU1

65. MAR07468
   core 6 + H2O -> N-acetylglucosamine + Tn-antigen  (lysosome)

66. MAR07469, EC 3.2.1.49
   H+ + Tn-antigen + UDP -> [protein]-L-serine + UDP-N-acetyl-D-galactosamine  (lysosome)
   Genes: NAGA

67. N-Acetylgalactosaminidase, Alpha-, EC 3.2.1.49
   H+ + Tn-antigen + UDP -> UDP-N-acetyl-D-galactosamine + Protein-Linked Serine Or Threonine Residue (O-Glycosylation Site)  (lysosome)
   Genes: NAGA
   Evidence: PMID 2174888, 2551294 Closed in the default model.

68. MAR07463, EC 3.1.6.14
   H2O + keratan sulfate II (core 2-linked), degradation product 6 -> H+ + keratan sulfate II (core 2-linked), degradation product 7 + sulfate  (lysosome)
   Genes: GNS

69. MAR07464, EC 3.2.1.52
   H2O + keratan sulfate II (core 2-linked), degradation product 7 -> keratan sulfate II (core 2-linked), degradation product 8 + N-acetylglucosamine  (lysosome)
   Genes: HEXB or HEXD or HEXA

70. MAR07459, EC 3.2.1.52
   2 H2O + keratan sulfate II (core 2-linked), degradation product 3 -> H+ + keratan sulfate II (core 2-linked), degradation product 5 + N-acetylglucosamine + sulfate  (lysosome)
   Genes: HEXB or HEXD or HEXA

71. MAR07484, EC 3.1.6.4, 3.2.1.18, 3.2.1.23, 3.4.16.5
   H2O + keratan sulfate II (core 4-linked) -> keratan sulfate II (core 4-linked), degradation product 1 + N-acetylneuraminate  (lysosome)
   Genes: CTSA and GALNS and GLB1 and NEU1

72. MAR07485, EC 3.1.6.4, 3.2.1.18, 3.2.1.23, 3.4.16.5
   H2O + keratan sulfate II (core 4-linked), degradation product 1 -> H+ + keratan sulfate II (core 4-linked), degradation product 2 + sulfate  (lysosome)
   Genes: CTSA and GALNS and GLB1 and NEU1

73. MAR07486, EC 3.1.6.4, 3.2.1.18, 3.2.1.23, 3.4.16.5
   2 H2O + keratan sulfate II (core 4-linked), degradation product 2 -> 2 galactose + keratan sulfate II (core 4-linked), degradation product 3  (lysosome)
   Genes: CTSA and GALNS and GLB1 and NEU1

74. MAR07487, EC 3.1.6.14
   H2O + keratan sulfate II (core 4-linked), degradation product 3 -> H+ + keratan sulfate II (core 4-linked), degradation product 4 + sulfate  (lysosome)
   Genes: GNS

75. MAR07489, EC 3.2.1.52
   2 H2O + keratan sulfate II (core 4-linked), degradation product 4 -> keratan sulfate II (core 2-linked), degradation product 5 + 2 N-acetylglucosamine  (lysosome)
   Genes: HEXB or HEXD or HEXA

76. MAR07488, EC 3.2.1.52
   3 H2O + keratan sulfate II (core 4-linked), degradation product 3 -> H+ + keratan sulfate II (core 2-linked), degradation product 5 + 2 N-acetylglucosamine + sulfate  (lysosome)
   Genes: HEXB or HEXD or HEXA